Pathway: Carbapenem biosynthesis - Nocardioides sp. WV_118_6
KEGG pathway nocw00332
Organism: Nocardioides sp. WV_118_6 (Prokaryotes > Bacteria > Actinomycetota > Nocardioides)
Projected from a reference pathway through KEGG orthologs, so not all of it need apply to this organism.
Only part of this genome's gene assignments is listed here.
Class: Metabolism > Biosynthesis of other secondary metabolites

[Reactions]
- L-Glutamate => L-Glutamyl 5-phosphate. ATP + L-Glutamate <=> ADP + L-Glutamyl 5-phosphate (R00239, EC 2.7.2.11). Catalysed by glutamate 5-kinase: proB (ABFU82_12285).
